One subsystem of Path2Models BMID000000142621, a genome-scale metabolic model of Thermacetogenium phaeum (strain ATCC BAA-254 / DSM 12270 / PB): 19 reactions and 21 genes.
The model assigns no subsystems; reactions are grouped by the KEGG pathway of their KEGG reaction, so a group may be only a fragment of its pathway. Arrows are two-way because the pipeline did not curate directions.

- ATP + L-aspartate(1-) <=> 4-phosphonato-L-aspartic acid(2-) + ADP in the intracellular. ATP:L-aspartate 4-phosphotransferase (EC 2.7.2.4), encoded by Tph_c15530. KEGG R00480.
- H(+) + 4-phosphonato-L-aspartic acid(2-) + NADPH <=> L-aspartate 4-semialdehyde + NADP(+) + phosphate in the intracellular. L-Aspartate-4-semialdehyde:NADP+ oxidoreductase (phosphorylating) (EC 1.2.1.11), encoded by Tph_c11450. KEGG R02291.
- H(+) + NADH(2-) + L-aspartate 4-semialdehyde <=> L-homoserine zwitterion + NAD(+) in the intracellular. L-Homoserine:NAD+ oxidoreductase (EC 1.1.1.3), encoded by Tph_c15560. KEGG R01773.
- H(+) + L-aspartate 4-semialdehyde + NADPH <=> L-homoserine zwitterion + NADP(+) in the intracellular. L-homoserine:NADP+ oxidoreductase (EC 1.1.1.3), encoded by Tph_c15560. KEGG R01775.
- S-methyl-5-thio-alpha-D-ribose 1-phosphate(2-) <=> S-methyl-5-thio-D-ribulose 1-phosphate(2-) in the intracellular. 5-Methylthio-5-deoxy-D-ribose-1-phosphate ketol-isomerase (EC 5.3.1.23), encoded by Tph_c10190. KEGG R04420.
- adenine + S-methyl-5-thio-alpha-D-ribose 1-phosphate(2-) <=> 5'-S-methyl-5'-thioadenosine + phosphate in the intracellular. S-methyl-5'-thioadenosine:phosphate S-methyl-5-thio-alpha-D-ribosyl-transferase (EC 2.4.2.28), encoded by Tph_c10180. KEGG R01402.
- H(+) + spermidine(3+) + 5'-S-methyl-5'-thioadenosine <=> putrescine + S-adenosylmethioninaminium in the intracellular. S-adenosylmethioninamine:putrescine 3-aminopropyltransferase (EC 2.5.1.16), encoded by Tph_c09810 or Tph_c14600 or Tph_c15030. KEGG R01920.
- H(+) + S-adenosyl-L-methionine <=> CO(2) + S-adenosylmethioninaminium in the intracellular. S-adenosyl-L-methionine carboxy-lyase [(5-deoxy-5-adenosyl)(3-aminopropyl)methylsulfonium-forming] (EC 4.1.1.50), encoded by Tph_c15490. KEGG R00178.
- H(+) + 5'-S-methyl-5'-thioadenosine + spermine(4+) <=> spermidine(3+) + S-adenosylmethioninaminium in the intracellular. S-adenosylmethioninamine:spermidine 3-aminopropyltransferase (EC 2.5.1.16, 2.5.1.22), encoded by Tph_c09810 or Tph_c14600 or Tph_c15030. KEGG R02869.
- S-adenosyl-L-homocysteine + H2O <=> homocysteine zwitterion + adenosine in the intracellular. S-Adenosyl-L-homocysteine hydrolase (EC 3.3.1.1), encoded by Tph_c08390. KEGG R00192.
- L-methionine zwitterion + (6S)-5,6,7,8-tetrahydrofolate <=> homocysteine zwitterion + 5-methyltetrahydrofolate(2-) in the intracellular. 5-Methyltetrahydrofolate:L-homocysteine S-methyltransferase (EC 2.1.1.13, 2.1.1.14), encoded by Tph_c01810 or Tph_c03610 or Tph_c05860 or Tph_c05890 or Tph_c27600. KEGG R00946.
- H(+) + S-adenosyl-L-homocysteine + L-methionine zwitterion <=> homocysteine zwitterion + S-adenosyl-L-methionine in the intracellular. S-Adenosyl-L-methionine:L-homocysteine S-methyltransferase (EC 2.1.1.-, 2.1.1.10), encoded by Tph_c01810 or Tph_c03610 or Tph_c05860 or Tph_c05890 or Tph_c27600. KEGG R00650.
- H2O + ATP + L-methionine zwitterion <=> diphosphate(3-) + S-adenosyl-L-methionine + phosphate in the intracellular. ATP:L-methionine S-adenosyltransferase (EC 2.5.1.6), encoded by Tph_c14310. KEGG R00177.
- homocysteine zwitterion + betaine <=> N,N-dimethylglycine zwitterion + L-methionine zwitterion in the intracellular. Trimethylaminoacetate:L-homosysteine S-methyltransferase (EC 2.1.1.5), encoded by Tph_c01810 or Tph_c03610 or Tph_c05860 or Tph_c05890 or Tph_c27600. KEGG R02821.
- homocysteine zwitterion + 5-methyltetrahydropteroyltri-L-glutamate(4-) <=> tetrahydropteroyltri-L-glutamate(4-) + L-methionine zwitterion in the intracellular. 5-Methyltetrahydropteroyltri-L-glutamate:L-homocysteine S-methyltransferase (EC 2.1.1.14), encoded by Tph_c01810 or Tph_c03610 or Tph_c05860 or Tph_c05890 or Tph_c27600. KEGG R04405.
- acetate + L-cysteine zwitterion <=> O-acetyl-L-serine zwitterion + hydrogen sulfide in the intracellular. O3-acetyl-L-serine:hydrogen-sulfide 2-amino-2-carboxyethyltransferase (EC 2.5.1.47, 2.5.1.49, 2.5.1.65, 4.2.99.8), encoded by Tph_c20890. KEGG R00897.
- CoA + O-acetyl-L-serine zwitterion <=> acetyl-CoA(4-) + L-serine in the intracellular. acetyl-CoA:L-serine O-acetyltransferase (EC 2.3.1.30), encoded by Tph_c04920. KEGG R00586.
- 2-aminoacrylic acid + H2O <=> L-serine in the intracellular. L-Serine hydro-lyase (EC 4.3.1.17), encoded by Tph_c17140 or Tph_c17150. KEGG R00590.
- 5-(methylsulfanyl)-2,3-dioxopentyl phosphate(2-) <=> 5-(methylsulfanyl)-2,3-dioxopentyl phosphate(2-) in the intracellular. 2,3-diketo-5-methylthiopentyl-1-phosphate keto---enol-isomerase (EC 3.1.3.77, 5.3.2.-, 5.3.2.5), encoded by Tph_c04520. KEGG R07393.

Genes: Tph_c15530, Tph_c11450, Tph_c15560, Tph_c04520, Tph_c10190, Tph_c10180, Tph_c09810, Tph_c14600, Tph_c15030, Tph_c15490, Tph_c01810, Tph_c03610, Tph_c05860, Tph_c05890, Tph_c27600, Tph_c14310, Tph_c08390, Tph_c20890, Tph_c04920, Tph_c17140, Tph_c17150

Subsystem: Cysteine and methionine metabolism